AGORA2 Bacillus cereus HD73: Fatty acid synthesis
Organism: Bacillus cereus HD73
127 reactions and 32 genes.

- 2-methylpropionyl-ACP,isobutyryl-ACP + H+ + Malonyl-[acyl-carrier protein] → 4-methyl-3-oxo-pentanoyl-ACP + acyl carrier protein + CO2 in the cytosol. 2-methylpropionyl-ACPmalonyl-[acyl-carrier-protein] C-acyltransferase (decarboxylating) (EC 2.3.1.41), encoded by IG1_RS13755 and (IG1_RS13750 or IG1_RS15205).
- 4-methyl-3-oxo-pentanoyl-ACP + H+ + NADPH ⇌ 4-methyl-3-hydroxy-pentanoyl-ACP + NADP+ in the cytosol. 4-methyl-3-oxo-pentanoyl-ACPNADP+ oxidoreductase (EC 1.1.1.100), encoded by IG1_RS14630 or IG1_RS10190 or IG1_RS27230 or IG1_RS06930 or IG1_RS05410 or IG1_RS04575 or IG1_RS01470.
- 3-methylbutanoyl-ACP,isovaleryl-ACP + H+ + Malonyl-[acyl-carrier protein] → 5-methyl-3-oxo-hexanoyl-ACP + acyl carrier protein + CO2 in the cytosol. 3-methylbutanoyl-ACPmalonyl-[acyl-carrier-protein] C-acyltransferase (decarboxylating) (EC 2.3.1.41), encoded by (IG1_RS13750 or IG1_RS15205) and IG1_RS13755.
- 5-methyl-3-oxo-hexanoyl-ACP + H+ + NADPH ⇌ 5-methyl-3-hydroxy-hexanoyl-ACP + NADP+ in the cytosol. 5-methyl-3-oxo-hexanoyl-ACPNADP+ oxidoreductase (EC 1.1.1.100), encoded by IG1_RS14630 or IG1_RS10190 or IG1_RS27230 or IG1_RS06930 or IG1_RS05410 or IG1_RS01470 or IG1_RS04575.
- 5-methyl-3-hydroxy-hexanoyl-ACP → 5-methyl-trans-hex-2-enoyl-ACP + H2O in the cytosol. 5-methyl-3-hydroxy-hexanoyl-ACP hydro-lyase (EC 4.2.1.59), no gene assigned.
- 5-methyl-trans-hex-2-enoyl-ACP + H+ + NADH → 5-methyl-hexanoyl-ACP + NAD+ in the cytosol. 5-methyl-trans-hex-2-enoyl-ACPNAD+ oxidoreductase (A-specific) (EC 1.3.1.9), encoded by IG1_RS13525.
- 5-methyl-hexanoyl-ACP + H+ + Malonyl-[acyl-carrier protein] → 7-methyl-3-oxo-octanoyl-ACP + acyl carrier protein + CO2 in the cytosol. 5-methyl-hexanoyl-ACPmalonyl-[acyl-carrier-protein] C-acyltransferase (decarboxylating) (EC 2.3.1.41), encoded by IG1_RS13755 and (IG1_RS13750 or IG1_RS15205).
- 7-methyl-3-oxo-octanoyl-ACP + H+ + NADPH ⇌ 7-methyl-3-hydroxy-octanoyl-ACP + NADP+ in the cytosol. 7-methyl-3-oxo-octanoyl-ACPNADP+ oxidoreductase (EC 1.1.1.100), encoded by IG1_RS27230 or IG1_RS05410 or IG1_RS06930 or IG1_RS01470 or IG1_RS04575 or IG1_RS14630 or IG1_RS10190.
- 7-methyl-3-hydroxy-octanoyl-ACP → 7-methyl-trans-oct-2-enoyl-ACP + H2O in the cytosol. 7-methyl-3-hydroxy-octanoyl-ACP hydro-lyase (EC 4.2.1.59), no gene assigned.
- 7-methyl-trans-oct-2-enoyl-ACP + H+ + NADH → 7-methyl-octanoyl-ACP + NAD+ in the cytosol. 7-methyl-trans-oct-2-enoyl-ACPNAD+ oxidoreductase (A-specific) (EC 1.3.1.9), encoded by IG1_RS13525.
- 7-methyl-octanoyl-ACP + H+ + Malonyl-[acyl-carrier protein] → 9-methyl-3-oxo-decanoyl-ACP + acyl carrier protein + CO2 in the cytosol. 7-methyl-octanoyl-ACPmalonyl-[acyl-carrier-protein] C-acyltransferase (decarboxylating) (EC 2.3.1.41), encoded by (IG1_RS15205 or IG1_RS13750) and IG1_RS13755.
- 9-methyl-3-oxo-decanoyl-ACP + H+ + NADPH ⇌ 9-methyl-3-hydroxy-decanoyl-ACP + NADP+ in the cytosol. 9-methyl-3-oxo-decanoyl-ACPNADP+ oxidoreductase (EC 1.1.1.100), encoded by IG1_RS14630 or IG1_RS10190 or IG1_RS27230 or IG1_RS05410 or IG1_RS06930 or IG1_RS01470 or IG1_RS04575.
- 9-methyl-3-hydroxy-decanoyl-ACP → 9-methyl-trans-dec-2-enoyl-ACP + H2O in the cytosol. 9-methyl-3-hydroxy-decanoyl-ACP hydro-lyase (EC 4.2.1.59), no gene assigned.
- 9-methyl-trans-dec-2-enoyl-ACP + H+ + NADH → 9-methyl-decanoyl-ACP + NAD+ in the cytosol. 9-methyl-trans-dec-2-enoyl-ACPNAD+ oxidoreductase (A-specific) (EC 1.3.1.9), encoded by IG1_RS13525.
- 9-methyl-decanoyl-ACP + H+ + Malonyl-[acyl-carrier protein] → 11-methyl-3-oxo-dodecanoyl-ACP + acyl carrier protein + CO2 in the cytosol. 9-methyl-decanoyl-ACPmalonyl-[acyl-carrier-protein] C-acyltransferase (decarboxylating) (EC 2.3.1.41), encoded by (IG1_RS13750 or IG1_RS15205) and IG1_RS13755.
- 11-methyl-3-oxo-dodecanoyl-ACP + H+ + NADPH ⇌ 11-methyl-3-hydroxy-dodecanoyl-ACP + NADP+ in the cytosol. 11-methyl-3-oxo-dodecanoyl-ACPNADP+ oxidoreductase (EC 1.1.1.100), encoded by IG1_RS14630 or IG1_RS10190 or IG1_RS06930 or IG1_RS27230 or IG1_RS05410 or IG1_RS04575 or IG1_RS01470.
- 11-methyl-3-hydroxy-dodecanoyl-ACP → 11-methyl-trans-dodec-2-enoyl-ACP + H2O in the cytosol. 11-methyl-3-hydroxy-dodecanoyl-ACP hydro-lyase (EC 4.2.1.59), no gene assigned.
- 11-methyl-trans-dodec-2-enoyl-ACP + H+ + NADH → 11-methyl-dodecanoyl-ACP + NAD+ in the cytosol. 11-methyl-trans-dodec-2-enoyl-ACPNAD+ oxidoreductase (A-specific) (EC 1.3.1.9), encoded by IG1_RS13525.
- 11-methyl-dodecanoyl-ACP + H+ + Malonyl-[acyl-carrier protein] → 13-methyl-3-oxo-tetra-decanoyl-ACP + acyl carrier protein + CO2 in the cytosol. 11-methyl-dodecanoyl-ACPmalonyl-[acyl-carrier-protein] C-acyltransferase (decarboxylating) (EC 2.3.1.41), encoded by IG1_RS13755 and (IG1_RS13750 or IG1_RS15205).
- 13-methyl-3-oxo-tetra-decanoyl-ACP + H+ + NADPH ⇌ 13-methyl-3-hydroxy-tetra-decanoyl-ACP + NADP+ in the cytosol. 13-methyl-3-oxo-tetra-decanoyl-ACPNADP+ oxidoreductase (EC 1.1.1.100), encoded by IG1_RS06930 or IG1_RS27230 or IG1_RS05410 or IG1_RS04575 or IG1_RS01470 or IG1_RS14630 or IG1_RS10190.
- 13-methyl-3-hydroxy-tetra-decanoyl-ACP → 13-methyl-trans-tetra-dec-2-enoyl-ACP + H2O in the cytosol. 13-methyl-3-hydroxy-tetra-decanoyl-ACP hydro-lyase (EC 4.2.1.59), no gene assigned.
- 13-methyl-trans-tetra-dec-2-enoyl-ACP + H+ + NADH → 13-methyl-tetra-decanoyl-ACP + NAD+ in the cytosol. 13-methyl-trans-tetra-dec-2-enoyl-ACPNAD+ oxidoreductase (A-specific) (EC 1.3.1.9), encoded by IG1_RS13525.
- 13-methyl-tetra-decanoyl-ACP + H+ + Malonyl-[acyl-carrier protein] → 15-methyl-3-oxo-hexa-decanoyl-ACP + acyl carrier protein + CO2 in the cytosol. 13-methyl-tetra-decanoyl-ACPmalonyl-[acyl-carrier-protein] C-acyltransferase (decarboxylating) (EC 2.3.1.41), encoded by (IG1_RS15205 or IG1_RS13750) and IG1_RS13755.
- 15-methyl-3-oxo-hexa-decanoyl-ACP + H+ + NADPH ⇌ 15-methyl-3-hydroxy-hexa-decanoyl-ACP + NADP+ in the cytosol. 15-methyl-3-oxo-hexa-decanoyl-ACPNADP+ oxidoreductase (EC 1.1.1.100), encoded by IG1_RS14630 or IG1_RS10190 or IG1_RS27230 or IG1_RS05410 or IG1_RS06930 or IG1_RS01470 or IG1_RS04575.
- 15-methyl-3-hydroxy-hexa-decanoyl-ACP → 15-methyl-trans-hexa-dec-2-enoyl-ACP + H2O in the cytosol. 15-methyl-3-hydroxy-hexa-decanoyl-ACP hydro-lyase (EC 4.2.1.59), no gene assigned.
- 15-methyl-trans-hexa-dec-2-enoyl-ACP + H+ + NADH → 15-methyl-hexa-decanoyl-ACP + NAD+ in the cytosol. 15-methyl-trans-hexa-dec-2-enoyl-ACPNAD+ oxidoreductase (A-specific) (EC 1.3.1.9), encoded by IG1_RS13525.
- 2-methylbutanoyl-ACP,2-methylbutyryl-ACP + H+ + Malonyl-[acyl-carrier protein] → 4-methyl-3-oxo-hexanoyl-ACP + acyl carrier protein + CO2 in the cytosol. 4-methyl-3-oxo-hexanoyl-ACPmalonyl-[acyl-carrier-protein] C-acyltransferase (decarboxylating) (EC 2.3.1.41), encoded by (IG1_RS13750 or IG1_RS15205) and IG1_RS13755.
- 4-methyl-3-oxo-hexanoyl-ACP + H+ + NADPH ⇌ 4-methyl-3-hydroxy-hexanoyl-ACP + NADP+ in the cytosol. 4-methyl-3-oxo-hexanoyl-ACPNADP+ oxidoreductase (EC 1.1.1.100), encoded by IG1_RS14630 or IG1_RS10190 or IG1_RS27230 or IG1_RS06930 or IG1_RS05410 or IG1_RS04575 or IG1_RS01470.
- 4-methyl-3-hydroxy-hexanoyl-ACP → 4-methyl-trans-hex-2-enoyl-ACP + H2O in the cytosol. 4-methyl-3-hydroxy-hexanoyl-ACP hydro-lyase (EC 4.2.1.59), no gene assigned.
- 4-methyl-trans-hex-2-enoyl-ACP + H+ + NADH → 4-methyl-hexanoyl-ACP + NAD+ in the cytosol. 4-methyl-trans-hex-2-enoyl-ACPNAD+ oxidoreductase (A-specific) (EC 1.3.1.9), encoded by IG1_RS13525.
- 4-methyl-hexanoyl-ACP + H+ + Malonyl-[acyl-carrier protein] → 6-methyl-3-oxo-octanoyl-ACP + acyl carrier protein + CO2 in the cytosol. 4-methyl-hexanoyl-ACPmalonyl-[acyl-carrier-protein] C-acyltransferase (decarboxylating) (EC 2.3.1.41), encoded by (IG1_RS13750 or IG1_RS15205) and IG1_RS13755.
- 6-methyl-3-oxo-octanoyl-ACP + H+ + NADPH ⇌ 6-methyl-3-hydroxy-octanoyl-ACP + NADP+ in the cytosol. 6-methyl-3-oxo-octanoyl-ACPNADP+ oxidoreductase (EC 1.1.1.100), encoded by IG1_RS06930 or IG1_RS27230 or IG1_RS05410 or IG1_RS04575 or IG1_RS01470 or IG1_RS14630 or IG1_RS10190.
- 6-methyl-3-hydroxy-octanoyl-ACP → 6-methyl-trans-oct-2-enoyl-ACP + H2O in the cytosol. 6-methyl-3-hydroxy-octanoyl-ACP hydro-lyase (EC 4.2.1.59), no gene assigned.
- 6-methyl-trans-oct-2-enoyl-ACP + H+ + NADH → 6-methyl-octanoyl-ACP + NAD+ in the cytosol. 6-methyl-trans-oct-2-enoyl-ACPNAD+ oxidoreductase (A-specific) (EC 1.3.1.9), encoded by IG1_RS13525.
- 6-methyl-octanoyl-ACP + H+ + Malonyl-[acyl-carrier protein] → 8-methyl-3-oxo-decanoyl-ACP + acyl carrier protein + CO2 in the cytosol. 6-methyl-octanoyl-ACPmalonyl-[acyl-carrier-protein] C-acyltransferase (decarboxylating) (EC 2.3.1.41), encoded by IG1_RS13755 and (IG1_RS13750 or IG1_RS15205).
- 8-methyl-3-oxo-decanoyl-ACP + H+ + NADPH ⇌ 8-methyl-3-hydroxy-decanoyl-ACP + NADP+ in the cytosol. 8-methyl-3-oxo-decanoyl-ACPNADP+ oxidoreductase (EC 1.1.1.100), encoded by IG1_RS14630 or IG1_RS10190 or IG1_RS06930 or IG1_RS27230 or IG1_RS05410 or IG1_RS04575 or IG1_RS01470.
- 8-methyl-3-hydroxy-decanoyl-ACP → 8-methyl-trans-dec-2-enoyl-ACP + H2O in the cytosol. 8-methyl-3-hydroxy-decanoyl-ACP hydro-lyase (EC 4.2.1.59), no gene assigned.
- 8-methyl-trans-dec-2-enoyl-ACP + H+ + NADH → 8-methyl-decanoyl-ACP + NAD+ in the cytosol. 8-methyl-trans-dec-2-enoyl-ACPNAD+ oxidoreductase (A-specific) (EC 1.3.1.9), encoded by IG1_RS13525.
- 8-methyl-decanoyl-ACP + H+ + Malonyl-[acyl-carrier protein] → 10-methyl-3-oxo-dodecanoyl-ACP + acyl carrier protein + CO2 in the cytosol. 8-methyl-decanoyl-ACPmalonyl-[acyl-carrier-protein] C-acyltransferase (decarboxylating) (EC 2.3.1.41), encoded by IG1_RS13755 and (IG1_RS13750 or IG1_RS15205).
- 10-methyl-3-oxo-dodecanoyl-ACP + H+ + NADPH ⇌ 10-methyl-3-hydroxy-dodecanoyl-ACP + NADP+ in the cytosol. 10-methyl-3-oxo-dodecanoyl-ACPNADP+ oxidoreductase (EC 1.1.1.100), encoded by IG1_RS10190 or IG1_RS14630 or IG1_RS04575 or IG1_RS01470 or IG1_RS06930 or IG1_RS27230 or IG1_RS05410.
- 10-methyl-3-hydroxy-dodecanoyl-ACP → 10-methyl-trans-dodec-2-enoyl-ACP + H2O in the cytosol. 10-methyl-3-hydroxy-dodecanoyl-ACP hydro-lyase (EC 4.2.1.59), no gene assigned.
- 10-methyl-trans-dodec-2-enoyl-ACP + H+ + NADH → 10-methyl-dodecanoyl-ACP + NAD+ in the cytosol. 10-methyl-trans-dodec-2-enoyl-ACPNAD+ oxidoreductase (A-specific) (EC 1.3.1.9), encoded by IG1_RS13525.
- 10-methyl-dodecanoyl-ACP + H+ + Malonyl-[acyl-carrier protein] → 12-methyl-3-oxo-tetra-decanoyl-ACP + acyl carrier protein + CO2 in the cytosol. 10-methyl-dodecanoyl-ACPmalonyl-[acyl-carrier-protein] C-acyltransferase (decarboxylating) (EC 2.3.1.41), encoded by (IG1_RS13750 or IG1_RS15205) and IG1_RS13755.
- 12-methyl-3-oxo-tetra-decanoyl-ACP + H+ + NADPH ⇌ 12-methyl-3-hydroxy-tetra-decanoyl-ACP + NADP+ in the cytosol. 12-methyl-3-oxo-tetra-decanoyl-ACPNADP+ oxidoreductase (EC 1.1.1.100), encoded by IG1_RS10190 or IG1_RS14630 or IG1_RS04575 or IG1_RS01470 or IG1_RS27230 or IG1_RS06930 or IG1_RS05410.
- 12-methyl-3-hydroxy-tetra-decanoyl-ACP → 12-methyl-trans-tetra-dec-2-enoyl-ACP + H2O in the cytosol. 12-methyl-3-hydroxy-tetra-decanoyl-ACP hydro-lyase (EC 4.2.1.59), no gene assigned.
- 12-methyl-trans-tetra-dec-2-enoyl-ACP + H+ + NADH → 12-methyl-tetra-decanoyl-ACP + NAD+ in the cytosol. 12-methyl-trans-tetra-dec-2-enoyl-ACPNAD+ oxidoreductase (A-specific) (EC 1.3.1.9), encoded by IG1_RS13525.
- 12-methyl-tetra-decanoyl-ACP + H+ + Malonyl-[acyl-carrier protein] → 14-methyl-3-oxo-hexa-decanoyl-ACP + acyl carrier protein + CO2 in the cytosol. 12-methyl-tetra-decanoyl-ACPmalonyl-[acyl-carrier-protein] C-acyltransferase (decarboxylating) (EC 2.3.1.41), encoded by IG1_RS13755 and (IG1_RS15205 or IG1_RS13750).
- 14-methyl-3-oxo-hexa-decanoyl-ACP + H+ + NADPH ⇌ 14-methyl-3-hydroxy-hexa-decanoyl-ACP + NADP+ in the cytosol. 14-methyl-3-oxo-hexa-decanoyl-ACPNADP+ oxidoreductase (EC 1.1.1.100), encoded by IG1_RS04575 or IG1_RS01470 or IG1_RS27230 or IG1_RS05410 or IG1_RS06930 or IG1_RS10190 or IG1_RS14630.
- 14-methyl-3-hydroxy-hexa-decanoyl-ACP → 14-methyl-trans-hexa-dec-2-enoyl-ACP + H2O in the cytosol. 14-methyl-3-hydroxy-hexa-decanoyl-ACP hydro-lyase (EC 4.2.1.59), no gene assigned.
- 14-methyl-trans-hexa-dec-2-enoyl-ACP + H+ + NADH → 14-methyl-hexa-decanoyl-ACP + NAD+ in the cytosol. 14-methyl-trans-hexa-dec-2-enoyl-ACPNAD+ oxidoreductase (A-specific) (EC 1.3.1.9), encoded by IG1_RS13525.
- 10-methyl-trans-undec-2-enoyl-ACP + H+ + NADH → 10-methyl-undecanoyl-ACP + NAD+ in the cytosol. 10-methyl-trans-undec-2-enoyl-ACPNAD+ oxidoreductase (A-specific) (EC 1.3.1.9), encoded by IG1_RS13525.
- 10-methyl-undecanoyl-ACP + H+ + Malonyl-[acyl-carrier protein] → 12-methyl-3-oxo-tridecanoyl-ACP + acyl carrier protein + CO2 in the cytosol. 10-methyl-undecanoyl-ACPmalonyl-[acyl-carrier-protein] C-acyltransferase (decarboxylating) (EC 2.3.1.41), encoded by (IG1_RS15205 or IG1_RS13750) and IG1_RS13755.
- 12-methyl-3-oxo-tridecanoyl-ACP + H+ + NADPH ⇌ 12-methyl-3-hydroxy-tridecanoyl-ACP + NADP+ in the cytosol. 12-methyl-3-oxo-tridecanoyl-ACPNADP+ oxidoreductase (EC 1.1.1.100), encoded by IG1_RS10190 or IG1_RS14630 or IG1_RS04575 or IG1_RS01470 or IG1_RS27230 or IG1_RS05410 or IG1_RS06930.
- 12-methyl-trans-tridec-2-enoyl-ACP + H+ + NADH → 12-methyl-tridecanoyl-ACP + NAD+ in the cytosol. 12-methyl-trans-tridec-2-enoyl-ACPNAD+ oxidoreductase (A-specific) (EC 1.3.1.9), encoded by IG1_RS13525.
- 12-methyl-tridecanoyl-ACP + H+ + Malonyl-[acyl-carrier protein] → 14-methyl-3-oxo-pentadecanoyl-ACP + acyl carrier protein + CO2 in the cytosol. 12-methyl-tridecanoyl-ACPmalonyl-[acyl-carrier-protein] C-acyltransferase (decarboxylating) (EC 2.3.1.41), encoded by IG1_RS13755 and (IG1_RS13750 or IG1_RS15205).
- 14-methyl-3-oxo-pentadecanoyl-ACP + H+ + NADPH ⇌ 14-methyl-3-hydroxy-pentadecanoyl-ACP + NADP+ in the cytosol. 14-methyl-3-oxo-pentadecanoyl-ACPNADP+ oxidoreductase (EC 1.1.1.100), encoded by IG1_RS14630 or IG1_RS10190 or IG1_RS06930 or IG1_RS27230 or IG1_RS05410 or IG1_RS04575 or IG1_RS01470.
- 14-methyl-trans-pentadec-2-enoyl-ACP + H+ + NADH → 14-methyl-pentadecanoyl-ACP + NAD+ in the cytosol. 14-methyl-trans-pentadec-2-enoyl-ACPNAD+ oxidoreductase (A-specific) (EC 1.3.1.9), encoded by IG1_RS13525.
- 4-methyl-trans-pent-2-enoyl-ACP + H+ + NADH → 4-methyl-pentanoyl-ACP + NAD+ in the cytosol. 4-methyl-trans-pent-2-enoyl-ACPNAD+ oxidoreductase (A-specific) (EC 1.3.1.9), encoded by IG1_RS13525.
- 4-methyl-pentanoyl-ACP + H+ + Malonyl-[acyl-carrier protein] → 6-methyl-3-oxo-heptanoyl-ACP + acyl carrier protein + CO2 in the cytosol. 4-methyl-pentanoyl-ACPmalonyl-[acyl-carrier-protein] C-acyltransferase (decarboxylating) (EC 2.3.1.41), encoded by (IG1_RS15205 or IG1_RS13750) and IG1_RS13755.
- 6-methyl-3-oxo-heptanoyl-ACP + H+ + NADPH ⇌ 6-methyl-3-hydroxy-heptanoyl-ACP + NADP+ in the cytosol. 6-methyl-3-oxo-heptanoyl-ACPNADP+ oxidoreductase (EC 1.1.1.100), encoded by IG1_RS05410 or IG1_RS27230 or IG1_RS06930 or IG1_RS04575 or IG1_RS01470 or IG1_RS14630 or IG1_RS10190.
- 6-methyl-trans-hept-2-enoyl-ACP + H+ + NADH → 6-methyl-heptanoyl-ACP + NAD+ in the cytosol. 6-methyl-trans-hept-2-enoyl-ACPNAD+ oxidoreductase (A-specific) (EC 1.3.1.9), encoded by IG1_RS13525.
- 6-methyl-heptanoyl-ACP + H+ + Malonyl-[acyl-carrier protein] → 8-methyl-3-oxo-nonanoyl-ACP + acyl carrier protein + CO2 in the cytosol. 6-methyl-heptanoyl-ACPmalonyl-[acyl-carrier-protein] C-acyltransferase (decarboxylating) (EC 2.3.1.41), encoded by (IG1_RS15205 or IG1_RS13750) and IG1_RS13755.
- 8-methyl-3-oxo-nonanoyl-ACP + H+ + NADPH ⇌ 8-methyl-3-hydroxy-nonanoyl-ACP + NADP+ in the cytosol. 8-methyl-3-oxo-nonanoyl-ACPNADP+ oxidoreductase (EC 1.1.1.100), encoded by IG1_RS01470 or IG1_RS04575 or IG1_RS27230 or IG1_RS06930 or IG1_RS05410 or IG1_RS10190 or IG1_RS14630.
- 8-methyl-trans-non-2-enoyl-ACP + H+ + NADH → 8-methyl-nonanoyl-ACP + NAD+ in the cytosol. 8-methyl-trans-non-2-enoyl-ACPNAD+ oxidoreductase (A-specific) (EC 1.3.1.9), encoded by IG1_RS13525.
- 8-methyl-nonanoyl-ACP + H+ + Malonyl-[acyl-carrier protein] → 10-methyl-3-oxo-undecanoyl-ACP + acyl carrier protein + CO2 in the cytosol. 8-methyl-nonanoyl-ACPmalonyl-[acyl-carrier-protein] C-acyltransferase (decarboxylating) (EC 2.3.1.41), encoded by IG1_RS13755 and (IG1_RS15205 or IG1_RS13750).
- 10-methyl-3-oxo-undecanoyl-ACP + H+ + NADPH ⇌ 10-methyl-3-hydroxy-undecanoyl-ACP + NADP+ in the cytosol. 10-methyl-3-oxo-undecanoyl-ACPNADP+ oxidoreductase (EC 1.1.1.100), encoded by IG1_RS27230 or IG1_RS05410 or IG1_RS06930 or IG1_RS01470 or IG1_RS04575 or IG1_RS14630 or IG1_RS10190.
- 2-Methylprop-2-enoyl-CoA + H2O → (S)-3-Hydroxyisobutyryl-CoA in the cytosol. 3-hydroxyacyl-CoA dehydratase (3-hydroxyisobutyryl-CoA) (EC 4.2.1.17), encoded by WP_000454180.1 or WP_000911292.1 or WP_000914181.1 or IG1_RS01985 or WP_000025015.1.
- (R)-3-hydroxybutanoyl-CoA(4-) ⇌ crotonoyl-CoA(4-) + H2O in the cytosol. 3-hydroxyacyl-CoA ((R)-3-hydroxybutanoyl-CoA) (EC 4.2.1.55), encoded by WP_001067916.1 or IG1_RS13055 or WP_000939798.1 or IG1_RS15655.
- (S)-3-hydroxybutanoyl-CoA(4-) ⇌ crotonoyl-CoA(4-) + H2O in the cytosol. 3-hydroxyacyl-CoA dehydratase (3-hydroxybutanoyl-CoA) (EC 4.2.1.17), encoded by WP_000914181.1 or IG1_RS01985 or WP_000454180.1 or WP_000911292.1 or WP_000025015.1.
- 2-methylcrotonoyl-CoA(4-) + H2O ⇌ (2S,3S)-3-hydroxy-2-methylbutanoyl-CoA(4-) in the cytosol. 2-Methylprop-2-enoyl-CoA (2-Methylbut-2-enoyl-CoA) (EC 4.2.1.17), encoded by (WP_000025015.1 or WP_000454180.1 or WP_000911292.1 or IG1_RS01985 or WP_000914181.1) or IG1_RS25605.
- (2S,3S)-3-hydroxy-2-methylbutanoyl-CoA(4-) + NAD+ ⇌ 2-methylacetoacetyl-CoA(4-) + H+ + NADH in the cytosol. 3-hydroxyacyl-CoA dehydrogenase (2-Methylacetoacetyl-CoA) (EC 1.1.1.35), encoded by (IG1_RS25605 and (IG1_RS25605 or WP_000486378.1)) or (WP_000486378.1 or IG1_RS25605).
- ATP + CoA + tetradecanoate (n-C14:0) → AMP + Diphosphate + Tetradecanoyl-CoA (n-C14:0CoA) in the cytosol. Fatty-Acid- Coenzyme A Ligase (Tetradecanoate) (EC 6.2.1.3), encoded by IG1_RS14480 or IG1_RS15695 or IG1_RS06550 or WP_001055200.1 or IG1_RS01975 or WP_000414742.1 or WP_000980175.1 or IG1_RS07695 or WP_000281980.1.
- ATP + CoA + Hexadecanoate (n-C16:0) → AMP + Palmitoyl-CoA (n-C16:0CoA) + Diphosphate in the cytosol. C160 Fatty Acid Activation (EC 6.2.1.3), encoded by (WP_001055200.1 or IG1_RS01975 or IG1_RS14480 or IG1_RS15695 or IG1_RS06550 or WP_000281980.1 or IG1_RS07695 or WP_000414742.1 or WP_000980175.1) or IG1_RS08650.
- ATP + CoA + Hexadecenoate (n-C16:1) ⇌ AMP + Hexadecenoyl-CoA (n-C16:1CoA) + Diphosphate in the cytosol. Fatty-Acid- Coenzyme A Ligase (Hexadecenoate), encoded by IG1_RS07695 or WP_000281980.1 or WP_000414742.1 or WP_000980175.1 or WP_001055200.1 or IG1_RS01975 or IG1_RS14480 or IG1_RS15695 or IG1_RS06550.
- ATP + CoA + octadecanoate (n-C18:0) → AMP + Diphosphate + Stearoyl-CoA (n-C18:0CoA) in the cytosol. C180 Fatty Acid Activation (EC 6.2.1.3), encoded by IG1_RS14480 or IG1_RS15695 or IG1_RS06550 or WP_001055200.1 or IG1_RS01975 or WP_000414742.1 or WP_000980175.1 or IG1_RS07695 or WP_000281980.1.
- ATP + CoA + octadecenoate (n-C18:1) → AMP + Octadecenoyl-CoA (n-C18:1CoA) + Diphosphate in the cytosol. C181 Fatty Acid Activation (EC 6.2.1.3), encoded by IG1_RS07695 or WP_000281980.1 or WP_000980175.1 or WP_000414742.1 or WP_001055200.1 or IG1_RS01975 or IG1_RS06550 or IG1_RS15695 or IG1_RS14480.
- ATP + CoA + Fatty acid (Anteiso-C15:0) ⇌ fa4coa,Anteiso-C15:0 CoA Anteisopentadecanoyl-CoA + AMP + Diphosphate in the cytosol. fatty-acid--CoA ligase (ANTEISO15) (EC 6.2.1.3), encoded by IG1_RS07695 or WP_000281980.1 or WP_000414742.1 or WP_000980175.1 or WP_001055200.1 or IG1_RS01975 or IG1_RS14480 or IG1_RS15695 or IG1_RS06550.
- ATP + CoA + Fatty acid (Anteiso-C17:0) ⇌ fa12coa,Anteiso-C17:0 CoA Anteisoheptadecanoyl-CoA + AMP + Diphosphate in the cytosol. fatty-acid--CoA ligase (ANTEISO17) (EC 6.2.1.3), encoded by WP_000980175.1 or WP_000414742.1 or WP_000281980.1 or IG1_RS07695 or IG1_RS14480 or IG1_RS06550 or IG1_RS15695 or WP_001055200.1 or IG1_RS01975.
- ATP + CoA + Fatty acid (Iso-C14:0) ⇌ AMP + fa1coa,Iso-C14:0 CoA Isotetradecanoyl-CoA + Diphosphate in the cytosol. fatty-acid--CoA ligase (ISO14) (EC 6.2.1.3), encoded by IG1_RS15695 or IG1_RS06550 or IG1_RS14480 or WP_001055200.1 or IG1_RS01975 or WP_000414742.1 or WP_000980175.1 or WP_000281980.1 or IG1_RS07695.
- ATP + CoA + Fatty acid (Iso-C15:0) ⇌ AMP + fa3coa,Iso-C15:0 CoA Isopentadecanoyl-CoA + Diphosphate in the cytosol. fatty-acid--CoA ligase (ISO15) (EC 6.2.1.3), encoded by WP_000414742.1 or WP_000980175.1 or WP_000281980.1 or IG1_RS07695 or IG1_RS14480 or IG1_RS15695 or IG1_RS06550 or WP_001055200.1 or IG1_RS01975.
- ATP + CoA + Fatty acid (iso-C16:0) ⇌ AMP + fa6coa,Iso-C16:0 CoA Isohexadecanoyl-CoA + Diphosphate in the cytosol. fatty-acid--CoA ligase (ISO16) (EC 6.2.1.3), encoded by WP_000980175.1 or WP_000414742.1 or IG1_RS07695 or WP_000281980.1 or IG1_RS14480 or IG1_RS06550 or IG1_RS15695 or WP_001055200.1 or IG1_RS01975.
- ATP + CoA + Fatty acid (Iso-C17:0) ⇌ AMP + fa11coa, Iso-C17:0 CoA Isoheptadecanoyl-CoA + Diphosphate in the cytosol. fatty-acid--CoA ligase (ISO17) (EC 6.2.1.3), encoded by IG1_RS07695 or WP_000281980.1 or WP_000414742.1 or WP_000980175.1 or WP_001055200.1 or IG1_RS01975 or IG1_RS15695 or IG1_RS06550 or IG1_RS14480.
- Acetoacetyl-CoA + H+ + NADH ⇌ (S)-3-hydroxybutanoyl-CoA(4-) + NAD+ in the cytosol. 3-hydroxyacyl-CoA dehydrogenase (acetoacetyl-CoA) (EC 1.1.1.35), encoded by ((WP_000486378.1 or IG1_RS25605) and IG1_RS25605) or (IG1_RS25605 or WP_000486378.1).
- 3-Oxohexanoyl-CoA + H+ + NADH ⇌ (S)-3-Hydroxyhexanoyl-CoA + NAD+ in the cytosol. 3-hydroxyacyl-CoA dehydrogenase (3-oxohexanoyl-CoA) (EC 1.1.1.35), encoded by (IG1_RS25605 and (WP_000486378.1 or IG1_RS25605)) or (IG1_RS25605 or WP_000486378.1).
- 3-Oxooctanoyl-CoA + H+ + NADH ⇌ (S)-3-Hydroxyoctanoyl-CoA + NAD+ in the cytosol. 3-hydroxyacyl-CoA dehydrogenase (3-oxooctanoyl-CoA) (EC 1.1.1.35), encoded by ((WP_000486378.1 or IG1_RS25605) and IG1_RS25605) or (IG1_RS25605 or WP_000486378.1).
- (S)-3-Hydroxyoctanoyl-CoA ⇌ H2O + trans-Oct-2-enoyl-CoA in the cytosol. 3-hydroxyacyl-CoA dehydratase (3-hydroxyoctanoyl-CoA) (EC 4.2.1.17), encoded by WP_000025015.1 or WP_000911292.1 or WP_000454180.1 or WP_000914181.1 or IG1_RS01985.
- 3-Oxodecanoyl-CoA + H+ + NADH ⇌ (S)-3-Hydroxydecanoyl-CoA + NAD+ in the cytosol. 3-hydroxyacyl-CoA dehydrogenase (3-oxodecanoyl-CoA) (EC 1.1.1.35), encoded by ((WP_000486378.1 or IG1_RS25605) and IG1_RS25605) or (WP_000486378.1 or IG1_RS25605).
- (S)-3-Hydroxydecanoyl-CoA ⇌ trans-Dec-2-enoyl-CoA + H2O in the cytosol. 3-hydroxyacyl-CoA dehydratase (3-hydroxydecanoyl-CoA) (EC 4.2.1.17), encoded by WP_000454180.1 or WP_000911292.1 or WP_000914181.1 or IG1_RS01985 or WP_000025015.1.
- 3-Oxododecanoyl-CoA + H+ + NADH ⇌ (S)-3-Hydroxydodecanoyl-CoA + NAD+ in the cytosol. 3-hydroxyacyl-CoA dehydrogenase (3-oxododecanoyl-CoA) (EC 1.1.1.35), encoded by ((IG1_RS25605 or WP_000486378.1) and IG1_RS25605) or (IG1_RS25605 or WP_000486378.1).
- (S)-3-Hydroxydodecanoyl-CoA ⇌ trans-Dodec-2-enoyl-CoA + H2O in the cytosol. 3-hydroxyacyl-CoA dehydratase (3-hydroxydodecanoyl-CoA) (EC 4.2.1.17), encoded by WP_000454180.1 or WP_000911292.1 or WP_000914181.1 or IG1_RS01985 or WP_000025015.1.
- 3-Oxotetradecanoyl-CoA + H+ + NADH ⇌ (S)-3-Hydroxytetradecanoyl-CoA + NAD+ in the cytosol. 3-hydroxyacyl-CoA dehydrogenase (3-oxotetradecanoyl-CoA) (EC 1.1.1.35), encoded by ((WP_000486378.1 or IG1_RS25605) and IG1_RS25605) or (WP_000486378.1 or IG1_RS25605).
- (S)-3-Hydroxytetradecanoyl-CoA ⇌ H2O + trans-Tetradec-2-enoyl-CoA in the cytosol. 3-hydroxyacyl-CoA dehydratase (3-hydroxytetradecanoyl-CoA) (EC 4.2.1.17), encoded by WP_000025015.1 or WP_000911292.1 or WP_000454180.1 or WP_000914181.1 or IG1_RS01985.
- 3-oxopalmitoyl-CoA(4-) + H+ + NADH ⇌ (S)-3-Hydroxyhexadecanoyl-CoA + NAD+ in the cytosol. 3-hydroxyacyl-CoA dehydrogenase (3-oxohexadecanoyl-CoA) (EC 1.1.1.35), encoded by (IG1_RS25605 and (IG1_RS25605 or WP_000486378.1)) or (IG1_RS25605 or WP_000486378.1).
- (S)-3-Hydroxyhexadecanoyl-CoA ⇌ H2O + trans-Hexadec-2-enoyl-CoA in the cytosol. 3-hydroxyacyl-CoA dehydratase (3-hydroxyhexadecanoyl-CoA) (EC 4.2.1.17), encoded by WP_000454180.1 or WP_000911292.1 or WP_000914181.1 or IG1_RS01985 or WP_000025015.1.
- (3S)-3-Hydroxyadipyl-CoA + NAD+ → H+ + NADH + 3-Oxoadipyl-CoA in the cytosol. 3-hydroxyadipyl-CoA dehydrogenase (NADH) (EC 1.1.1.35), encoded by (IG1_RS25605 and (WP_000486378.1 or IG1_RS25605)) or (WP_000486378.1 or IG1_RS25605).
- Acetyl-ACP + H+ + Malonyl-[acyl-carrier protein] → acyl carrier protein + Acetoacetyl-ACP + CO2 in the cytosol. beta-ketoacyl-ACP synthase (EC 2.3.1.41), encoded by (IG1_RS13750 or IG1_RS15205) and IG1_RS13755.
- Acetoacetyl-ACP + H+ + NADPH ⇌ (3R)-3-Hydroxyacyl-[acyl-carrier protein] + NADP+ in the cytosol. 3-oxoacyl-[acyl-carrier-protein] reductase (n-C4:0) (EC 1.1.1.100), encoded by IG1_RS01470 or IG1_RS04575 or IG1_RS05410 or IG1_RS27230 or IG1_RS06930 or IG1_RS10190 or IG1_RS14630.
- (3R)-3-Hydroxyacyl-[acyl-carrier protein] → But-2-enoyl-[acyl-carrier protein] + H2O in the cytosol. 3-hydroxyacyl-[acyl-carrier-protein] dehydratase (n-C4:0) (EC 4.2.1.59), no gene assigned.
- But-2-enoyl-[acyl-carrier protein] + H+ + NADH → Butyryl-ACP (n-C4:0ACP) + NAD+ in the cytosol. enoyl-[acyl-carrier-protein] reductase (NADH) (n-C4:0) (EC 1.3.1.9), encoded by IG1_RS13525.
- Butyryl-ACP (n-C4:0ACP) + H+ + Malonyl-[acyl-carrier protein] → 3-Oxohexanoyl-[acyl-carrier protein] + acyl carrier protein + CO2 in the cytosol. 3-oxoacyl-[acyl-carrier-protein] synthase (n-C6:0) (EC 2.3.1.41), encoded by (IG1_RS15205 or IG1_RS13750) and IG1_RS13755.
- 3-Oxohexanoyl-[acyl-carrier protein] + H+ + NADPH ⇌ (R)-3-Hydroxyhexanoyl-[acyl-carrier protein] + NADP+ in the cytosol. 3-oxoacyl-[acyl-carrier-protein] reductase (n-C6:0) (EC 1.1.1.100), encoded by IG1_RS01470 or IG1_RS04575 or IG1_RS05410 or IG1_RS27230 or IG1_RS06930 or IG1_RS10190 or IG1_RS14630.
- (R)-3-Hydroxyhexanoyl-[acyl-carrier protein] → H2O + trans-Hex-2-enoyl-[acyl-carrier protein] in the cytosol. 3-hydroxyacyl-[acyl-carrier-protein] dehydratase (n-C6:0) (EC 4.2.1.59), no gene assigned.
- H+ + NADH + trans-Hex-2-enoyl-[acyl-carrier protein] → Hexanoyl-ACP (n-C6:0ACP) + NAD+ in the cytosol. enoyl-[acyl-carrier-protein] reductase (NADH) (n-C6:0) (EC 1.3.1.9), encoded by IG1_RS13525.
- H+ + Hexanoyl-ACP (n-C6:0ACP) + Malonyl-[acyl-carrier protein] → 3-Oxooctanoyl-[acyl-carrier protein] + acyl carrier protein + CO2 in the cytosol. 3-oxoacyl-[acyl-carrier-protein] synthase (n-C8:0) (EC 2.3.1.41), encoded by IG1_RS13755 and (IG1_RS15205 or IG1_RS13750).
- 3-Oxooctanoyl-[acyl-carrier protein] + H+ + NADPH ⇌ (R)-3-Hydroxyoctanoyl-[acyl-carrier protein] + NADP+ in the cytosol. 3-oxoacyl-[acyl-carrier-protein] reductase (n-C8:0) (EC 1.1.1.100), encoded by IG1_RS14630 or IG1_RS10190 or IG1_RS27230 or IG1_RS05410 or IG1_RS06930 or IG1_RS01470 or IG1_RS04575.
- (R)-3-Hydroxyoctanoyl-[acyl-carrier protein] → H2O + trans-Oct-2-enoyl-[acyl-carrier protein] in the cytosol. 3-hydroxyacyl-[acyl-carrier-protein] dehydratase (n-C8:0) (EC 4.2.1.59), no gene assigned.
- H+ + NADH + trans-Oct-2-enoyl-[acyl-carrier protein] → NAD+ + Octanoyl-ACP (n-C8:0ACP) in the cytosol. enoyl-[acyl-carrier-protein] reductase (NADH) (n-C8:0) (EC 1.3.1.9), encoded by IG1_RS13525.
- H+ + Malonyl-[acyl-carrier protein] + Octanoyl-ACP (n-C8:0ACP) → 3-Oxodecanoyl-[acyl-carrier protein] + acyl carrier protein + CO2 in the cytosol. 3-oxoacyl-[acyl-carrier-protein] synthase (n-C10:0) (EC 2.3.1.41), encoded by IG1_RS13755 and (IG1_RS13750 or IG1_RS15205).
- 3-Oxodecanoyl-[acyl-carrier protein] + H+ + NADPH ⇌ (R)-3-Hydroxydecanoyl-[acyl-carrier protein] + NADP+ in the cytosol. 3-oxoacyl-[acyl-carrier-protein] reductase (n-C10:0) (EC 1.1.1.100), encoded by IG1_RS05410 or IG1_RS27230 or IG1_RS06930 or IG1_RS01470 or IG1_RS04575 or IG1_RS14630 or IG1_RS10190.
- (R)-3-Hydroxydecanoyl-[acyl-carrier protein] → H2O + trans-Dec-2-enoyl-[acyl-carrier protein] in the cytosol. 3-hydroxyacyl-[acyl-carrier-protein] dehydratase (n-C10:0) (EC 4.2.1.59), no gene assigned.
- H+ + NADH + trans-Dec-2-enoyl-[acyl-carrier protein] → Decanoyl-ACP (n-C10:0ACP) + NAD+ in the cytosol. enoyl-[acyl-carrier-protein] reductase (NADH) (n-C10:0) (EC 1.3.1.9), encoded by IG1_RS13525.
- Decanoyl-ACP (n-C10:0ACP) + H+ + Malonyl-[acyl-carrier protein] → 3-Oxododecanoyl-[acyl-carrier protein] + acyl carrier protein + CO2 in the cytosol. 3-oxoacyl-[acyl-carrier-protein] synthase (n-C12:0) (EC 2.3.1.41), encoded by (IG1_RS13750 or IG1_RS15205) and IG1_RS13755.
- 3-Oxododecanoyl-[acyl-carrier protein] + H+ + NADPH ⇌ (R)-3-Hydroxydodecanoyl-[acyl-carrier protein] + NADP+ in the cytosol. 3-oxoacyl-[acyl-carrier-protein] reductase (n-C12:0) (EC 1.1.1.100), encoded by IG1_RS10190 or IG1_RS14630 or IG1_RS04575 or IG1_RS01470 or IG1_RS27230 or IG1_RS05410 or IG1_RS06930.
- (R)-3-Hydroxydodecanoyl-[acyl-carrier protein] → H2O + trans-Dodec-2-enoyl-[acyl-carrier protein] in the cytosol. 3-hydroxyacyl-[acyl-carrier-protein] dehydratase (n-C12:0) (EC 4.2.1.59), no gene assigned.
- H+ + NADH + trans-Dodec-2-enoyl-[acyl-carrier protein] → Dodecanoyl-ACP (n-C12:0ACP) + NAD+ in the cytosol. enoyl-[acyl-carrier-protein] reductase (NADH) (n-C12:0) (EC 1.3.1.9), encoded by IG1_RS13525.
- Dodecanoyl-ACP (n-C12:0ACP) + H+ + Malonyl-[acyl-carrier protein] → 3-Oxotetradecanoyl-[acyl-carrier protein] + acyl carrier protein + CO2 in the cytosol. 3-oxoacyl-[acyl-carrier-protein] synthase (n-C14:0) (EC 2.3.1.41), encoded by (IG1_RS15205 or IG1_RS13750) and IG1_RS13755.
- 3-Oxotetradecanoyl-[acyl-carrier protein] + H+ + NADPH ⇌ (R)-3-Hydroxytetradecanoyl-[acyl-carrier protein] + NADP+ in the cytosol. 3-oxoacyl-[acyl-carrier-protein] reductase (n-C14:0) (EC 1.1.1.100), encoded by IG1_RS01470 or IG1_RS04575 or IG1_RS27230 or IG1_RS05410 or IG1_RS06930 or IG1_RS10190 or IG1_RS14630.
- (R)-3-Hydroxytetradecanoyl-[acyl-carrier protein] → H2O + trans-Tetradec-2-enoyl-[acyl-carrier protein] in the cytosol. 3-hydroxyacyl-[acyl-carrier-protein] dehydratase (n-C14:0) (EC 4.2.1.59), no gene assigned.
- H+ + NADH + trans-Tetradec-2-enoyl-[acyl-carrier protein] → Myristoyl-ACP (n-C14:0ACP) + NAD+ in the cytosol. enoyl-[acyl-carrier-protein] reductase (NADH) (n-C14:0) (EC 1.3.1.9), encoded by IG1_RS13525.
- H+ + Malonyl-[acyl-carrier protein] + Myristoyl-ACP (n-C14:0ACP) → 3-Oxohexadecanoyl-[acyl-carrier protein] + acyl carrier protein + CO2 in the cytosol. 3-oxoacyl-[acyl-carrier-protein] synthase (n-C16:0) (EC 2.3.1.41), encoded by IG1_RS13755 and (IG1_RS13750 or IG1_RS15205).
- 3-Oxohexadecanoyl-[acyl-carrier protein] + H+ + NADPH ⇌ R-3-hydroxypalmitoyl-[acyl-carrier protein] + NADP+ in the cytosol. 3-oxoacyl-[acyl-carrier-protein] reductase (n-C16:0) (EC 1.1.1.100), encoded by IG1_RS04575 or IG1_RS01470 or IG1_RS06930 or IG1_RS27230 or IG1_RS05410 or IG1_RS10190 or IG1_RS14630.
- R-3-hydroxypalmitoyl-[acyl-carrier protein] → H2O + trans-Hexadec-2-enoyl-[acyl-carrier protein] in the cytosol. 3-hydroxyacyl-[acyl-carrier-protein] dehydratase (n-C16:0) (EC 4.2.1.59), no gene assigned.
- H+ + NADH + trans-Hexadec-2-enoyl-[acyl-carrier protein] → NAD+ + Palmitoyl-ACP (n-C16:0ACP) in the cytosol. enoyl-[acyl-carrier-protein] reductase (NADH) (n-C16:0) (EC 1.3.1.9), encoded by IG1_RS13525.
- H+ + Malonyl-[acyl-carrier protein] + Palmitoyl-ACP (n-C16:0ACP) → 3-Oxooctadecanoyl-[acyl-carrier protein] + acyl carrier protein + CO2 in the cytosol. 3-oxoacyl-[acyl-carrier-protein] synthase (n-C18:0) (EC 2.3.1.41), encoded by IG1_RS13755 and (IG1_RS13750 or IG1_RS15205).
- 3-Oxooctadecanoyl-[acyl-carrier protein] + H+ + NADPH ⇌ (R)-3-Hydroxyoctadecanoyl-[acyl-carrier protein] + NADP+ in the cytosol. 3-oxoacyl-[acyl-carrier-protein] reductase (n-C18:0) (EC 1.1.1.100), encoded by IG1_RS10190 or IG1_RS14630 or IG1_RS04575 or IG1_RS01470 or IG1_RS27230 or IG1_RS05410 or IG1_RS06930.
- (R)-3-Hydroxyoctadecanoyl-[acyl-carrier protein] → H2O + trans-octadec-2-enoyl-[acyl-carrier protein] in the cytosol. 3-hydroxyacyl-[acyl-carrier-protein] dehydratase (n-C18:0) (EC 4.2.1.59), no gene assigned.
- H+ + NADH + trans-octadec-2-enoyl-[acyl-carrier protein] → NAD+ + Octadecanoyl-ACP (n-C18:0ACP) in the cytosol. enoyl-[acyl-carrier-protein] reductase (NADH) (n-C18:0) (EC 1.3.1.9), encoded by IG1_RS13525.